Carnobacterium_maltaromaticum_A35_bc79_testmultiplegenomes (TheMEMOLab/SalmonMicrobialGenomeAtlas_SMGA): Pyruvate metabolism
Organism: Carnobacterium maltaromaticum
22 reactions and 54 genes.

- D-Glyceraldehyde + H+ + NADH <=> Glycerol + NAD+ in the cytosol. alcohol dehydrogenase (glycerol) (EC 1.1.1.21, 1.1.1.72), encoded by Carnobacterium_maltaromaticum_A35_bc79__testmultiplegenomes.RAST.CDS.2458 or Carnobacterium_maltaromaticum_A35_bc79__testmultiplegenomes.RAST.CDS.631 or Carnobacterium_maltaromaticum_A35_bc79__testmultiplegenomes.RAST.CDS.171 or Carnobacterium_maltaromaticum_A35_bc79__testmultiplegenomes.RAST.CDS.1780 or Carnobacterium_maltaromaticum_A35_bc79__testmultiplegenomes.RAST.CDS.630 or Carnobacterium_maltaromaticum_A35_bc79__testmultiplegenomes.RAST.CDS.524.
- butanol + NAD+ <=> Butanal + H+ + NADH in the cytosol. alcohol dehydrogenase (butanol) (EC 1.1.1, 1.1.1.-), encoded by Carnobacterium_maltaromaticum_A35_bc79__testmultiplegenomes.RAST.CDS.1306.
- H+ + NADH + Propanal <=> NAD+ + 1-Propanol in the cytosol. alcohol dehydrogenase Propanal, encoded by Carnobacterium_maltaromaticum_A35_bc79__testmultiplegenomes.RAST.CDS.2458 or Carnobacterium_maltaromaticum_A35_bc79__testmultiplegenomes.RAST.CDS.631 or Carnobacterium_maltaromaticum_A35_bc79__testmultiplegenomes.RAST.CDS.171 or Carnobacterium_maltaromaticum_A35_bc79__testmultiplegenomes.RAST.CDS.1780 or Carnobacterium_maltaromaticum_A35_bc79__testmultiplegenomes.RAST.CDS.630 or Carnobacterium_maltaromaticum_A35_bc79__testmultiplegenomes.RAST.CDS.524.
- glycerone + Phosphoenolpyruvate => Dihydroxyacetone phosphate + Pyruvate in the cytosol. Dihydroxyacetone phosphotransferase (EC 2.7.1.121), encoded by Carnobacterium_maltaromaticum_A35_bc79__testmultiplegenomes.RAST.CDS.2749 or (Carnobacterium_maltaromaticum_A35_bc79__testmultiplegenomes.RAST.CDS.4288 or Carnobacterium_maltaromaticum_A35_bc79__testmultiplegenomes.RAST.CDS.4289) or (Carnobacterium_maltaromaticum_A35_bc79__testmultiplegenomes.RAST.CDS.4288 or Carnobacterium_maltaromaticum_A35_bc79__testmultiplegenomes.RAST.CDS.4289) or Carnobacterium_maltaromaticum_A35_bc79__testmultiplegenomes.RAST.CDS.4290 or (Carnobacterium_maltaromaticum_A35_bc79__testmultiplegenomes.RAST.CDS.4285 or Carnobacterium_maltaromaticum_A35_bc79__testmultiplegenomes.RAST.CDS.4291 or Carnobacterium_maltaromaticum_A35_bc79__testmultiplegenomes.RAST.CDS.4292 or Carnobacterium_maltaromaticum_A35_bc79__testmultiplegenomes.RAST.CDS.4284).
- Dihydroxyacetone phosphate => methylglyoxal + phosphate in the cytosol. Methylglyoxal Synthase (EC 4.2.3.3), encoded by Carnobacterium_maltaromaticum_A35_bc79__testmultiplegenomes.RAST.CDS.3337.
- H+ + methylglyoxal + NADPH => hydroxyacetone + NADP+ in the cytosol. Aldose Reductase (Methylglyoxal) (EC 1.1.1, 1.1.1.-), encoded by Carnobacterium_maltaromaticum_A35_bc79__testmultiplegenomes.RAST.CDS.1306.
- Reduced glutathione + methylglyoxal => (R)-S-lactoylglutathionate(1-) in the cytosol. Lactoylglutathione Lyase (EC 4.4.1.5), encoded by Carnobacterium_maltaromaticum_A35_bc79__testmultiplegenomes.RAST.CDS.2986.
- 2-Oxobutanoate + H+ + Pyruvate => (S)-2-Aceto-2-hydroxybutanoate + CO2 in the cytosol. 2-aceto-2-hydroxybutanoate synthase (EC 2.2.1.6), encoded by Carnobacterium_maltaromaticum_A35_bc79__testmultiplegenomes.RAST.CDS.1442 or (Carnobacterium_maltaromaticum_A35_bc79__testmultiplegenomes.RAST.CDS.4273 or Carnobacterium_maltaromaticum_A35_bc79__testmultiplegenomes.RAST.CDS.4272) or Carnobacterium_maltaromaticum_A35_bc79__testmultiplegenomes.RAST.CDS.4271.
- D-lactate + NAD+ <=> H+ + NADH + Pyruvate in the cytosol. D-Lactate Dehydrogenase (EC 1.1.1.28), encoded by Carnobacterium_maltaromaticum_A35_bc79__testmultiplegenomes.RAST.CDS.65 or Carnobacterium_maltaromaticum_A35_bc79__testmultiplegenomes.RAST.CDS.66.
- CoA + NAD+ + Pyruvate => Acetyl-CoA + CO2 + NADH in the cytosol. pyruvate dehydrogenase (EC 1.2.1, 1.2.1.51, 1.2.4.1), encoded by (Carnobacterium_maltaromaticum_A35_bc79__testmultiplegenomes.RAST.CDS.1615 or Carnobacterium_maltaromaticum_A35_bc79__testmultiplegenomes.RAST.CDS.1616) or Carnobacterium_maltaromaticum_A35_bc79__testmultiplegenomes.RAST.CDS.1617 or Carnobacterium_maltaromaticum_A35_bc79__testmultiplegenomes.RAST.CDS.1623 or (Carnobacterium_maltaromaticum_A35_bc79__testmultiplegenomes.RAST.CDS.1620 or Carnobacterium_maltaromaticum_A35_bc79__testmultiplegenomes.RAST.CDS.1622 or Carnobacterium_maltaromaticum_A35_bc79__testmultiplegenomes.RAST.CDS.1621 or Carnobacterium_maltaromaticum_A35_bc79__testmultiplegenomes.RAST.CDS.1618).
- Acetaldehyde + CoA + NAD+ <=> Acetyl-CoA + H+ + NADH in the cytosol. acetaldehyde dehydrogenase (acetylating) (EC 1.2.1.10), encoded by (Carnobacterium_maltaromaticum_A35_bc79__testmultiplegenomes.RAST.CDS.171 or Carnobacterium_maltaromaticum_A35_bc79__testmultiplegenomes.RAST.CDS.1780 or Carnobacterium_maltaromaticum_A35_bc79__testmultiplegenomes.RAST.CDS.630 or Carnobacterium_maltaromaticum_A35_bc79__testmultiplegenomes.RAST.CDS.524 or Carnobacterium_maltaromaticum_A35_bc79__testmultiplegenomes.RAST.CDS.2458 or Carnobacterium_maltaromaticum_A35_bc79__testmultiplegenomes.RAST.CDS.631) or (Carnobacterium_maltaromaticum_A35_bc79__testmultiplegenomes.RAST.CDS.2458 or Carnobacterium_maltaromaticum_A35_bc79__testmultiplegenomes.RAST.CDS.539 or Carnobacterium_maltaromaticum_A35_bc79__testmultiplegenomes.RAST.CDS.538).
- Acetyl-CoA + Carboxybiotin-carboxyl-carrier protein => Holocarboxylase (biotin covalent bound to Lys residue of apoC) + Malonyl-CoA in the cytosol. Acetyl-CoA:carbon-dioxide ligase (ADP-forming), encoded by (Carnobacterium_maltaromaticum_A35_bc79__testmultiplegenomes.RAST.CDS.2394 or Carnobacterium_maltaromaticum_A35_bc79__testmultiplegenomes.RAST.CDS.2393) and Carnobacterium_maltaromaticum_A35_bc79__testmultiplegenomes.RAST.CDS.2392.
- Acetyl-CoA + CO2 + Reduced ferredoxin <=> CoA + Oxidized ferredoxin + H+ + Pyruvate in the cytosol. Pyruvate-flavodoxin oxidoreductase (EC 1.2.7.-), encoded by Carnobacterium_maltaromaticum_A35_bc79__testmultiplegenomes.RAST.CDS.3574 or Carnobacterium_maltaromaticum_A35_bc79__testmultiplegenomes.RAST.CDS.3575 or Carnobacterium_maltaromaticum_A35_bc79__testmultiplegenomes.RAST.CDS.3576.
- CoA + Pyruvate => Acetyl-CoA + Formate in the cytosol. pyruvate formate lyase (EC 2.3.1.54), encoded by Carnobacterium_maltaromaticum_A35_bc79__testmultiplegenomes.RAST.CDS.1923 or Carnobacterium_maltaromaticum_A35_bc79__testmultiplegenomes.RAST.CDS.1924 or Carnobacterium_maltaromaticum_A35_bc79__testmultiplegenomes.RAST.CDS.1925.
- Acetyl-CoA + phosphate <=> Acetyl phosphate + CoA in the cytosol. phosphotransacetylase (EC 2.3.1.8), encoded by Carnobacterium_maltaromaticum_A35_bc79__testmultiplegenomes.RAST.CDS.701 or Carnobacterium_maltaromaticum_A35_bc79__testmultiplegenomes.RAST.CDS.700.
- Acetate + ATP <=> Acetyl phosphate + ADP in the cytosol. acetate kinase (EC 2.7.2.1, 2.7.2.15), encoded by Carnobacterium_maltaromaticum_A35_bc79__testmultiplegenomes.RAST.CDS.1544 or Carnobacterium_maltaromaticum_A35_bc79__testmultiplegenomes.RAST.CDS.1545.
- Acetyl phosphate + H2O => Acetate + H+ + phosphate in the cytosol. acylphosphatase (2) (EC 3.6.1.7), encoded by Carnobacterium_maltaromaticum_A35_bc79__testmultiplegenomes.RAST.CDS.2519.
- H+ + Pyruvate => Acetaldehyde + CO2 in the cytosol. pyruvate decarboxylase (EC 4.1.1.1), encoded by Carnobacterium_maltaromaticum_A35_bc79__testmultiplegenomes.RAST.CDS.599.
- D-lactate + Ubiquinone-8 => Pyruvate + Ubiquinol-8 in the cytosol. D-lactate dehydrogenase, encoded by Carnobacterium_maltaromaticum_A35_bc79__testmultiplegenomes.RAST.CDS.66 or Carnobacterium_maltaromaticum_A35_bc79__testmultiplegenomes.RAST.CDS.65.
- L-lactate + Ubiquinone-8 => Pyruvate + Ubiquinol-8 in the cytosol. L-Lactate dehydrogenase (ubiquinone) (EC 1.1.2.3), encoded by Carnobacterium_maltaromaticum_A35_bc79__testmultiplegenomes.RAST.CDS.754 or Carnobacterium_maltaromaticum_A35_bc79__testmultiplegenomes.RAST.CDS.941 or Carnobacterium_maltaromaticum_A35_bc79__testmultiplegenomes.RAST.CDS.755 or Carnobacterium_maltaromaticum_A35_bc79__testmultiplegenomes.RAST.CDS.1624 or Carnobacterium_maltaromaticum_A35_bc79__testmultiplegenomes.RAST.CDS.565.
- L-lactate + Menaquinone 8 => Menaquinol 8 + Pyruvate in the cytosol. L-Lactate dehydrogenase (menaquinone) (EC 1.1.2.3), encoded by Carnobacterium_maltaromaticum_A35_bc79__testmultiplegenomes.RAST.CDS.1624 or Carnobacterium_maltaromaticum_A35_bc79__testmultiplegenomes.RAST.CDS.565 or Carnobacterium_maltaromaticum_A35_bc79__testmultiplegenomes.RAST.CDS.755 or Carnobacterium_maltaromaticum_A35_bc79__testmultiplegenomes.RAST.CDS.941 or Carnobacterium_maltaromaticum_A35_bc79__testmultiplegenomes.RAST.CDS.754.
- L-malate + NADP+ => CO2 + NADPH + Pyruvate in the cytosol. Malic Enzyme (NADP) (EC 1.1.1.40), encoded by Carnobacterium_maltaromaticum_A35_bc79__testmultiplegenomes.RAST.CDS.36.